AGORA 1.03 Halococcus morrhuae DSM1307: Peptide metabolism
Organism: Halococcus morrhuae DSM1307
18 reactions and 1 gene.

1. Hydrolysis of L-alanyl-L-aspartate (ALAASP1c)
   L-alanyl-L-aspartate + H2O <=> L-alanine + L-aspartate(1-)  (cytosol)
   Genes: g.224181.CDS.2038

2. Hydrolysis of L-alanyl-L-glutamine (ALAGLN1c)
   L-alanyl-L-glutamine + H2O <=> L-alanine + L-glutamine  (cytosol)
   Genes: g.224181.CDS.2038

3. Hydrolysis of L-alanyl-L-glutamate (ALAGLU1c)
   L-alanyl-L-glutamate + H2O <=> L-alanine + L-glutamate(1-)  (cytosol)
   Genes: g.224181.CDS.2038

4. Hydrolysis of L-alanylglycine (ALAGLY1c)
   L-alanylglycine + H2O <=> L-alanine + Glycine  (cytosol)
   Genes: g.224181.CDS.2038

5. Hydrolysis of L-alanyl-L-histidine (ALAHIS1c)
   L-alanyl-L-histidine + H2O <=> L-alanine + L-histidine  (cytosol)
   Genes: g.224181.CDS.2038

6. Hydrolysis of L-alanyl-L-leucine (ALALEU1c)
   L-alanyl-L-leucine + H2O <=> L-alanine + L-leucine  (cytosol)
   Genes: g.224181.CDS.2038

7. Hydrolysis of L-alanyl-L-threonine (ALATHR1c)
   L-alanyl-L-threonine + H2O <=> L-alanine + L-threonine  (cytosol)
   Genes: g.224181.CDS.2038

8. Hydrolysis of L-methionyl-L-alanine (METALA1c)
   H2O + L-methionyl-L-alanine <=> L-alanine + L-methionine  (cytosol)
   Genes: g.224181.CDS.2038

9. Hydrolysis of Glycyl-L-methionine (GLYMET1c)
   Glycyl-L-methionine + H2O <=> Glycine + L-methionine  (cytosol)
   Genes: g.224181.CDS.2038

10. Hydrolysis of Glycyl-L-asparagine (GLYASN1c)
   Glycyl-L-asparagine + H2O <=> L-asparagine + Glycine  (cytosol)
   Genes: g.224181.CDS.2038

11. Hydrolysis of Glycyl-L-aspartate (GLYASP1c)
   Glycyl-L-aspartate + H2O <=> L-aspartate(1-) + Glycine  (cytosol)
   Genes: g.224181.CDS.2038

12. Hydrolysis of Glycyl-L-glutamine (GLYGLN1c)
   Glycyl-L-glutamine + H2O <=> L-glutamine + Glycine  (cytosol)
   Genes: g.224181.CDS.2038

13. Hydrolysis of Glycyl-L-glutamate (GLYGLU1c)
   Glycyl-L-glutamate + H2O <=> L-glutamate(1-) + Glycine  (cytosol)
   Genes: g.224181.CDS.2038

14. Hydrolysis of Glycylleucine (GLYLEUHYDROc), EC 3.4.11.2
   Glycylleucine + H2O <=> Glycine + L-leucine  (cytosol)
   Genes: g.224181.CDS.2038

15. Hydrolysis of Glycylphenylalanine (GLYPHEHYc), EC 3.4.11.2, 3.4.13
   Glycylphenylalanine + H2O <=> Glycine + L-phenylalanine  (cytosol)
   Genes: g.224181.CDS.2038

16. Hydrolysis of Prolylglycine (GLYPROPRO1c), EC 3.4.13.18
   Glycylproline + H2O <=> Glycine + L-proline  (cytosol)
   Genes: g.224181.CDS.2038

17. Hydrolysis of Glycyl-L-tyrosine (GLYTYR1c)
   Glycyl-L-tyrosine + H2O <=> Glycine + L-tyrosine  (cytosol)
   Genes: g.224181.CDS.2038

18. Gly-Cys aminopeptidase (AMPTASEGC)
   Gly-Cys + H2O => L-cysteine + Glycine  (cytosol)
   Genes: g.224181.CDS.2038